AGORA2 Enterococcus faecalis TUSoD Ef11: Vitamin B2 metabolism
Organism: Enterococcus faecalis TUSoD Ef11
8 reactions and 14 genes.

- 2,5-Diamino-6-hydroxy-4-(5-phosphoribosylamino)-pyrimidine + Water + proton → 5-Amino-6-(5-phosphoribosylamino)uracil + Ammonium in the cytosol. diaminohydroxyphosphoribosylaminopyrimidine deaminase (EC 3.5.4.26), encoded by WP_002364442.1.
- 4 Fe2+ + 4 proton + O2 → 4 Fe3+ + 2 Water in the cytosol. Ferroxidase (EC 1.16.3.1), encoded by HMPREF0347_RS18500.
- ATP + GTP → AMP + Guanosine 3-diphosphate 5-triphosphate + proton in the cytosol. GTP diphosphokinase (EC 2.7.6.5), encoded by HMPREF0347_RS15035 or (WP_002356484.1 or WP_002359562.1 or WP_002357079.1 or HMPREF0347_RS12450).
- Water + NMN → hydrogenphosphate + N-Ribosylnicotinamide in the cytosol. 5-Nucleotidase (dTMP) (EC 3.1.3.35, 3.1.3.5, 3.1.3.89), encoded by WP_002392521.1 or HMPREF0347_RS21705 or HMPREF0347_RS21710.
- 5-Amino-6-(5-phosphoribitylamino)uracil + Water → 4-(1-D-Ribitylamino)-5-aminouracil + hydrogenphosphate in the cytosol. pyrimidine phosphatase (EC 3.1.3.-), encoded by 553209.3.1299.peg.
- ATP + Riboflavin → ADP + FMN + proton in the cytosol. Riboflavin Kinase (EC 2.7.1.26), encoded by 553209.3.1550_17_19.peg.
- ATP + FMN + proton → Flavin adenine dinucleotide oxidized + Diphosphate in the cytosol. FMN Adenylyltransferase (EC 2.7.7.2), encoded by 553209.3.1550_17_19.peg.
- FMN + proton + Nicotinamide adenine dinucleotide - reduced → Reduced FMN + Nicotinamide adenine dinucleotide in the cytosol. FMN reductase (EC 1.5.1.29), encoded by WP_002389029.1 or WP_002357906.1.